Purine metabolism in Planococcus kocurii
Subsystem of KBase model GCF_001465835.2, a genome-scale metabolic model of Planococcus kocurii. It holds 56 reactions and 42 genes.
The model file names no subsystems; reactions are grouped by the subsystem or pathway that their identifiers have in BiGG, VMH, KEGG or MetaCyc, so a group may be only a fragment of its pathway.

1. ATP:AMP phosphotransferase, EC 2.7.4.3
   ATP + AMP + H+ <=> 2 ADP  (cytosol)
   Genes: AUO94_RS07985

2. 1-(5-Phospho-D-ribosyl)-5-amino-4-imidazolecarboxylate carboxy-lyase, EC 4.1.1.21
   H+ + 5'-Phosphoribosyl-4-carboxy-5-aminoimidazole => CO2 + AIR  (cytosol)
   Genes: (AUO94_RS04280 and AUO94_RS04275) or AUO94_RS04275 or AUO94_RS04280

3. 2-(Formamido)-N1-(5-phosphoribosyl)acetamidine cyclo-ligase (ADP-forming), EC 6.3.3.1
   ATP + 5'-Phosphoribosylformylglycinamidine <=> ADP + Phosphate + H+ + AIR  (cytosol)
   Genes: AUO94_RS04240

4. rxn04457
   5-Hydroxy-2-oxo-4-ureido-2,5-dihydro-1H-imidazole-5-carboxylate => CO2 + (R)-Allantoin  (cytosol)

5. 5-phosphoribosylamine:diphosphate phospho-alpha-D-ribosyltransferase (glutamate-amidating), EC 2.4.2.14
   H2O + L-Glutamine + PRPP => PPi + L-Glutamate + H+ + 5-Phosphoribosylamine  (cytosol)
   Genes: AUO94_RS04245

6. 5-Phospho-D-ribosylamine:glycine ligase (ADP-forming), EC 6.3.4.13
   ATP + Glycine + 5-Phosphoribosylamine => ADP + Phosphate + H+ + GAR  (cytosol)
   Genes: AUO94_RS04225

7. 10-Formyltetrahydrofolate:5'-phosphoribosylglycinamide formyltransferase, EC 2.1.2.2
   10-Formyltetrahydrofolate + GAR <=> H+ + Tetrahydrofolate + N-Formyl-GAR  (cytosol)
   Genes: AUO94_RS04235

8. 10-Formyltetrahydrofolate:5'-phosphoribosyl-5-amino-4-imidazolecarboxamide formyltransferase, EC 2.1.2.3
   10-Formyltetrahydrofolate + AICAR <=> Tetrahydrofolate + FAICAR  (cytosol)
   Genes: AUO94_RS04230

9. IMP 1,2-hydrolase (decyclizing), EC 2.1.2.3, 3.5.4.10
   H2O + IMP <=> FAICAR  (cytosol)
   Genes: AUO94_RS04230

10. 5'-Phosphoribosylformylglycinamide:L-glutamine amido-ligase (ADP-forming), EC 6.3.5.3
   H2O + ATP + L-Glutamine + N-Formyl-GAR => ADP + Phosphate + L-Glutamate + H+ + 5'-Phosphoribosylformylglycinamidine  (cytosol)
   Genes: AUO94_RS04250 and AUO94_RS04260 and AUO94_RS04255

11. ATP:GDP phosphotransferase, EC 2.7.4.6
   ATP + GDP <=> ADP + GTP  (cytosol)
   Genes: AUO94_RS15295

12. Adenosine 5'-monophosphate phosphohydrolase, EC 3.1.3.5
   H2O + AMP => Phosphate + Adenosine  (cytosol)
   Genes: AUO94_RS12410 and AUO94_RS12320

13. Adenosine ribohydrolase, EC 3.2.2.1, 3.2.2.7, 3.2.2.8
   H2O + Adenosine <=> D-Ribose + Adenine  (cytosol)
   Genes: AUO94_RS09065

14. Xanthosine ribohydrolase, EC 3.2.2.1, 3.2.2.8
   H2O + Xanthosine <=> D-Ribose + XAN  (cytosol)
   Genes: AUO94_RS09065

15. Inosine ribohydrolase, EC 3.2.2.1, 3.2.2.2, 3.2.2.8
   H2O + Inosine <=> D-Ribose + HYXN  (cytosol)
   Genes: AUO94_RS09065

16. Guanosine ribohydrolase, EC 3.2.2.1, 3.2.2.8
   H2O + Guanosine <=> D-Ribose + Guanine  (cytosol)
   Genes: AUO94_RS09065

17. guanosine:phosphate alpha-D-ribosyltransferase, EC 2.4.2.1, 2.4.2.15
   Phosphate + Guanosine <=> Guanine + Ribose 1-phosphate  (cytosol)
   Genes: AUO94_RS16005 and AUO94_RS16380

18. GMP:diphosphate 5-phospho-alpha-D-ribosyltransferase, EC 2.4.2.22, 2.4.2.7, 2.4.2.8
   PRPP + Guanine => PPi + H+ + GMP  (cytosol)
   Genes: AUO94_RS08425

19. inosine-5'-phosphate:NADP+ oxidoreductase (aminating), EC 1.6.6.8, 1.7.1.7
   NADPH + 2 H+ + GMP => NADP + NH3 + IMP  (cytosol)
   Genes: AUO94_RS16915

20. IMP:L-aspartate ligase (GDP-forming), EC 6.3.4.4
   GTP + L-Aspartate + IMP => Phosphate + GDP + 2 H+ + Adenylosuccinate  (cytosol)
   Genes: AUO94_RS08880

21. N6-(1,2-dicarboxyethyl)AMP AMP-lyase (fumarate-forming), EC 4.3.2.2
   Adenylosuccinate <=> AMP + Fumarate  (cytosol)
   Genes: AUO94_RS04270

22. 1-(5'-Phosphoribosyl)-5-amino-4-(N-succinocarboxamide)-imidazole AMP-lyase, EC 4.3.2.2
   SAICAR <=> H+ + Fumarate + AICAR  (cytosol)
   Genes: AUO94_RS04270

23. Inosine 5'-monophosphate phosphohydrolase, EC 3.1.3.5, 3.1.3.99
   H2O + IMP => Phosphate + Inosine  (cytosol)
   Genes: AUO94_RS12410 and AUO94_RS12320

24. inosine:phosphate alpha-D-ribosyltransferase, EC 2.4.2.1, 2.4.2.15
   Phosphate + Inosine <=> HYXN + Ribose 1-phosphate  (cytosol)
   Genes: AUO94_RS16005 and AUO94_RS16380

25. IMP:diphosphate phospho-D-ribosyltransferase, EC 2.4.2.8
   PRPP + HYXN => PPi + H+ + IMP  (cytosol)
   Genes: AUO94_RS08425

26. IMP:NAD+ oxidoreductase, EC 1.1.1.205
   H2O + NAD + IMP <=> NADH + H+ + XMP  (cytosol)
   Genes: AUO94_RS13945 and AUO94_RS08705

27. Xanthosine-5'-phosphate:L-glutamine amido-ligase (AMP-forming), EC 6.3.5.2
   H2O + ATP + L-Glutamine + XMP => PPi + AMP + L-Glutamate + 3 H+ + GMP  (cytosol)
   Genes: AUO94_RS04320

28. Guanosine 5'-monophosphate phosphohydrolase, EC 3.1.3.5
   H2O + GMP => Phosphate + Guanosine  (cytosol)
   Genes: AUO94_RS12410 and AUO94_RS12320

29. ATP:GMP phosphotransferase, EC 2.7.4.8
   ATP + H+ + GMP <=> ADP + GDP  (cytosol)
   Genes: AUO94_RS14515

30. Xanthosine 5'-phosphate phosphohydrolase, EC 3.1.3.5
   H2O + XMP => Phosphate + Xanthosine  (cytosol)
   Genes: AUO94_RS12410 and AUO94_RS12320

31. Xanthosine:orthophosphate ribosyltransferase, EC 2.4.2.-, 2.4.2.1
   Phosphate + Xanthosine <=> XAN + Ribose 1-phosphate  (cytosol)
   Genes: AUO94_RS16005 and AUO94_RS16380

32. XMP:pyrophosphate phosphoribosyltransferase, EC 2.4.2.22, 2.4.2.8
   PRPP + XAN => PPi + H+ + XMP  (cytosol)
   Genes: AUO94_RS08425 or AUO94_RS07115

33. Adenosine:phosphate alpha-D-ribosyltransferase, EC 2.4.2.1
   Phosphate + Adenosine <=> Adenine + Ribose 1-phosphate  (cytosol)
   Genes: AUO94_RS16005 and AUO94_RS16380

34. Adenine aminohydrolase, EC 3.5.4.2
   H2O + H+ + Adenine => NH3 + HYXN  (cytosol)
   Genes: AUO94_RS04215

35. Deoxyinosine:orthophosphate ribosyltransferase, EC 2.4.2.1, 2.4.2.4
   Phosphate + Deoxyinosine <=> HYXN + deoxyribose-1-phosphate  (cytosol)
   Genes: AUO94_RS16005 and AUO94_RS16380

36. Deoxyadenosine:orthophosphate ribosyltransferase, EC 2.4.2.1
   Phosphate + Deoxyadenosine <=> Adenine + deoxyribose-1-phosphate  (cytosol)
   Genes: AUO94_RS16005 and AUO94_RS16380

37. AMP:diphosphate phospho-D-ribosyltransferase, EC 2.4.2.7, 2.4.2.8
   PRPP + Adenine => PPi + AMP + H+  (cytosol)
   Genes: AUO94_RS01610

38. Deoxyguanosine:orthophosphate ribosyltransferase, EC 2.4.2.1, 2.4.2.4
   Phosphate + Deoxyguanosine <=> Guanine + deoxyribose-1-phosphate  (cytosol)
   Genes: AUO94_RS16005 and AUO94_RS16380

39. Guanine aminohydrolase, EC 3.5.4.3
   H2O + H+ + Guanine => NH3 + XAN  (cytosol)
   Genes: AUO94_RS16000

40. 1-(5-Phosphoribosyl)-5-amino-4-carboxyimidazole:L-aspartate ligase (ADP-forming), EC 6.3.2.6
   ATP + L-Aspartate + 5'-Phosphoribosyl-4-carboxy-5-aminoimidazole => ADP + Phosphate + H+ + SAICAR  (cytosol)
   Genes: AUO94_RS04265

41. ATP:IDP phosphotransferase, EC 2.7.4.6
   ATP + IDP <=> ADP + ITP  (cytosol)
   Genes: AUO94_RS15295

42. ADPribose ribophosphohydrolase, EC 3.6.1.-, 3.6.1.13, 3.6.1.21
   H2O + ADPribose => AMP + 2 H+ + ribose-5-phosphate  (cytosol)
   Genes: AUO94_RS15745 and AUO94_RS15085

43. 2'-Deoxyadenosine 5'-diphosphate:oxidized-thioredoxin 2'-oxidoreductase, EC 1.17.4.1
   ADP + trdrd => H2O + dADP + trdox  (cytosol)
   Genes: AUO94_RS09700 or AUO94_RS09695

44. ATP:dAMP phosphotransferase, EC 2.7.4.11, 2.7.4.3
   ATP + H+ + dAMP <=> ADP + dADP  (cytosol)
   Genes: AUO94_RS07985

45. ATP:dADP phosphotransferase, EC 2.7.4.6
   ATP + dADP <=> ADP + dATP  (cytosol)
   Genes: AUO94_RS15295

46. ATP:GTP 3'-diphosphotransferase, EC 2.7.6.5
   ATP + GTP <=> AMP + 2 H+ + Guanosine 5'-triphosphate,3'-diphosphate  (cytosol)
   Genes: AUO94_RS01595 or (AUO94_RS13725 and AUO94_RS09670)

47. ATP diphosphate-lyase (cyclizing; 3',5'-cyclic-AMP-forming), EC 4.6.1.1
   ATP => PPi + H+ + cAMP  (cytosol)
   Genes: (AUO94_RS13715 and AUO94_RS07780) or (AUO94_RS13715 and AUO94_RS07780)

48. 2',3'-Cyclic AMP 3'-nucleotidohydrolase, EC 3.1.4.16
   H2O + 2',3'-Cyclic AMP => H+ + 3'-AMP  (cytosol)
   Genes: AUO94_RS12460

49. 2',3'-Cyclic GMP 3'-nucleotidohydrolase, EC 3.1.4.16
   H2O + 2',3'-Cyclic GMP => H+ + Gp  (cytosol)
   Genes: AUO94_RS12460

50. 2'-Deoxyguanosine 5'-diphosphate:oxidized-thioredoxin 2'-oxidoreductase, EC 1.17.4.1
   GDP + trdrd => H2O + dGDP + trdox  (cytosol)
   Genes: AUO94_RS09700 or AUO94_RS09695

51. ATP:(d)GMP phosphotransferase, EC 2.7.4.12, 2.7.4.8
   ATP + H+ + dGMP <=> ADP + dGDP  (cytosol)
   Genes: AUO94_RS14515

52. ATP:dGDP phosphotransferase, EC 2.7.4.6
   ATP + dGDP <=> ADP + dGTP  (cytosol)
   Genes: AUO94_RS15295

53. 2'-Deoxyguanosine 5'-monophosphate phosphohydrolase, EC 3.1.3.5
   H2O + dGMP => Phosphate + Deoxyguanosine  (cytosol)
   Genes: AUO94_RS12410 and AUO94_RS12320

54. ATP:deoxyguanosine 5'-phosphotransferase, EC 2.7.1.113
   ATP + Deoxyguanosine <=> ADP + H+ + dGMP  (cytosol)
   Genes: AUO94_RS08660 and AUO94_RS08655

55. ATP:deoxyadenosine 5'-phosphotransferase, EC 2.7.1.76
   ATP + Deoxyadenosine <=> ADP + H+ + dAMP  (cytosol)
   Genes: AUO94_RS08660 and AUO94_RS08655

56. 2'-Deoxyadenosine 5'-monophosphate phosphohydrolase, EC 3.1.3.5
   H2O + dAMP => Phosphate + Deoxyadenosine  (cytosol)
   Genes: AUO94_RS12410 and AUO94_RS12320

Genes: AUO94_RS08425, AUO94_RS16005, AUO94_RS16380, AUO94_RS04270, AUO94_RS16915, AUO94_RS07985, AUO94_RS04215, AUO94_RS12410, AUO94_RS12320, AUO94_RS04280, AUO94_RS04275, AUO94_RS04320, AUO94_RS08660, AUO94_RS08655, AUO94_RS09065, AUO94_RS01610, AUO94_RS04245, AUO94_RS15295, AUO94_RS08880, AUO94_RS14515, AUO94_RS04265, AUO94_RS07115, AUO94_RS04230, AUO94_RS15745, AUO94_RS15085, AUO94_RS04225, AUO94_RS09700, AUO94_RS09695, AUO94_RS01595, AUO94_RS13725, AUO94_RS09670, AUO94_RS13715, AUO94_RS07780, AUO94_RS04240, AUO94_RS12460, AUO94_RS13945, AUO94_RS08705, AUO94_RS04250, AUO94_RS04260, AUO94_RS04255, AUO94_RS16000, AUO94_RS04235